One subsystem of agita_genomic (mishakula-group/Dechloromonas_agitata_GSM), a genome-scale metabolic model of an organism or community that the file does not name: 7 reactions and 1 gene.

1. 1D-myo-Inositol 1-phosphate phosphohydrolase, EC 3.1.3.25
   H2O-c0 + Inositol 1-phosphate-c0 => Phosphate-c0 + L-Inositol-c0  (cytosol)
   Genes: NZ_KI912532_1_2374375_2373584
   KEGG R01185; MetaNetX MNXR101570

2. 1D-myo-Inositol 4-phosphate phosphohydrolase, EC 3.1.3.25
   H2O-c0 + Inositol 4-phosphate-c0 => Phosphate-c0 + L-Inositol-c0  (cytosol)
   Genes: NZ_KI912532_1_2374375_2373584
   KEGG R01186; MetaNetX MNXR101579

3. 1D-myo-Inositol 3-phosphate phosphohydrolase, EC 3.1.3.25
   H2O-c0 + Inositol 3-phosphate-c0 => Phosphate-c0 + L-Inositol-c0  (cytosol)
   Genes: NZ_KI912532_1_2374375_2373584
   KEGG R01187; MetaNetX MNXR101574

4. myo-inositol-phosphate phosphohydrolase, EC 3.1.3.25
   H2O-c0 + myo-Inositol phosphate => Phosphate-c0 + L-Inositol-c0  (cytosol)
   Genes: NZ_KI912532_1_2374375_2373584
   KEGG R07343; MetaNetX MNXR111006

5. RXN-10953, EC 3.1.3.25
   H2O-c0 + L-myo-Inositol 5-phosphate => Phosphate-c0 + H+-c0 + L-Inositol-c0  (cytosol)
   Genes: NZ_KI912532_1_2374375_2373584

6. RXN-10949, EC 3.1.3.25
   H2O-c0 + (1R,2R,3R,4R,5R,6S)-2,3,4,5,6-pentahydroxycyclohexyl phosphate => Phosphate-c0 + L-Inositol-c0  (cytosol)
   Genes: NZ_KI912532_1_2374375_2373584

7. myo-Inositol Synthesis, EC 3.1.3.25
   H2O-c0 + D-glucose-6-phosphate-c0 => Phosphate-c0 + L-Inositol-c0  (cytosol)
   Genes: NZ_KI912532_1_2374375_2373584

Subsystem: D-myo-inositol (1,4,5)-trisphosphate degradation